A KEGG organism pathway
Organism: Paracoccus sanguinis (Prokaryotes > Bacteria > Alphaproteobacteria > Paracoccus)
Projected from a reference pathway through KEGG orthologs, so not all of it need apply to this organism.

Reaction sequence 1
(1) Acetyl-CoA <=> Acetoacetyl-CoA. 2 Acetyl-CoA <=> CoA + Acetoacetyl-CoA (R00238, EC 2.3.1.9). Catalysed by acetyl-CoA C-acetyltransferase: HGN31_03970, HGN31_08430, HGN31_08750, HGN31_10095.
(2) Acetoacetyl-CoA <=> (R)-3-Hydroxybutanoyl-CoA. (R)-3-Hydroxybutanoyl-CoA + NADP+ <=> Acetoacetyl-CoA + NADPH + H+ (R01977, EC 1.1.1.36). Catalysed by acetoacetyl-CoA reductase: phbB (HGN31_04305).
(3) (R)-3-Hydroxybutanoyl-CoA <=> Crotonoyl-CoA. (R)-3-Hydroxybutanoyl-CoA <=> Crotonoyl-CoA + H2O (R03027, EC 4.2.1.55). Catalysed by 3-hydroxybutyryl-CoA dehydratase: HGN31_01110.
(4) Crotonoyl-CoA => (2S)-Ethylmalonyl-CoA. (2S)-Ethylmalonyl-CoA + NADP+ <=> Crotonoyl-CoA + CO2 + NADPH + H+ (R09291, EC 1.3.1.85). Catalysed by crotonyl-CoA carboxylase/reductase: ccrA (HGN31_12030).
(5) (2S)-Ethylmalonyl-CoA <=> (2R)-Ethylmalonyl-CoA (R09979, EC 5.1.99.1). Catalysed by methylmalonyl-CoA/ethylmalonyl-CoA epimerase: mce (HGN31_12750).
(6) (2R)-Ethylmalonyl-CoA <=> (2S)-Methylsuccinyl-CoA (R09292, EC 5.4.99.63). Catalysed by ethylmalonyl-CoA mutase: HGN31_12035.
(7) (2S)-Methylsuccinyl-CoA => 2-Methylfumaryl-CoA. (2S)-Methylsuccinyl-CoA + Electron-transferring flavoprotein <=> 2-Methylfumaryl-CoA + Reduced electron-transferring flavoprotein (R09293, EC 1.3.8.12). Catalysed by (2S)-methylsuccinyl-CoA dehydrogenase: HGN31_12625.
(8) 2-Methylfumaryl-CoA <=> L-erythro-3-Methylmalyl-CoA. L-erythro-3-Methylmalyl-CoA <=> 2-Methylfumaryl-CoA + H2O (R05076, EC 4.2.1.148). Catalysed by 2-methylfumaryl-CoA hydratase: HGN31_04080.
(9) L-erythro-3-Methylmalyl-CoA <=> Propanoyl-CoA + Glyoxylate. Propanoyl-CoA + Glyoxylate <=> L-erythro-3-Methylmalyl-CoA (R00934, EC 4.1.3.24). Catalysed by malyl-CoA/(S)-citramalyl-CoA lyase: HGN31_05715.
(10) Glyoxylate <=> L-Malyl-CoA. L-Malyl-CoA <=> Acetyl-CoA + Glyoxylate (R00473, EC 4.1.3.24). Catalysed by malyl-CoA/(S)-citramalyl-CoA lyase: HGN31_05715.
(11) L-Malyl-CoA => (S)-Malate. L-Malyl-CoA + H2O <=> (S)-Malate + CoA (R10612, EC 3.1.2.30). Catalysed by (3S)-malyl-CoA thioesterase: HGN31_04095.
(12) From the product of step 9: Propanoyl-CoA => (S)-Methylmalonyl-CoA. ATP + Propanoyl-CoA + HCO3- <=> ADP + Orthophosphate + (S)-Methylmalonyl-CoA (R01859, EC 6.4.1.3). Catalysed by propionyl-CoA carboxylase alpha subunit: HGN31_14945; propionyl-CoA carboxylase beta subunit: HGN31_14975.
(13) (S)-Methylmalonyl-CoA => (R)-Methylmalonyl-CoA. (R)-Methylmalonyl-CoA <=> (S)-Methylmalonyl-CoA (R02765, EC 5.1.99.1). Catalysed by methylmalonyl-CoA/ethylmalonyl-CoA epimerase: mce.
(14) (R)-Methylmalonyl-CoA <=> Succinyl-CoA (R00833, EC 5.4.99.2). Catalysed by methylmalonyl-CoA mutase: scpA (HGN31_14930).

Reaction sequence 2
(1) Acetyl-CoA + Oxaloacetate <=> Citrate. Citrate + CoA <=> Acetyl-CoA + H2O + Oxaloacetate (R00351, EC 2.3.3.1). Catalysed by citrate synthase: gltA (HGN31_01980).
(2) Citrate => Isocitrate. Citrate <=> cis-Aconitate + H2O (R01325, EC 4.2.1.3). Catalysed by aconitate hydratase: acnA (HGN31_00400). Then: Isocitrate <=> cis-Aconitate + H2O (R01900, EC 4.2.1.3). Catalysed by aconitate hydratase: acnA. Alternatively: Citrate <=> Isocitrate (R01324, EC 4.2.1.3). Catalysed by aconitate hydratase: acnA.
(3) Isocitrate => 2-Oxoglutarate. Isocitrate + NADP+ <=> Oxalosuccinate + NADPH + H+ (R01899, EC 1.1.1.42). Catalysed by isocitrate dehydrogenase: HGN31_07560. Then: Oxalosuccinate <=> 2-Oxoglutarate + CO2 (R00268, EC 1.1.1.42). Catalysed by isocitrate dehydrogenase: HGN31_07560. Alternatively: Isocitrate + NADP+ <=> 2-Oxoglutarate + CO2 + NADPH + H+ (R00267, EC 1.1.1.42). Catalysed by isocitrate dehydrogenase: HGN31_07560.
(4) 2-Oxoglutarate + Enzyme N6-(lipoyl)lysine => [Dihydrolipoyllysine-residue succinyltransferase] S-succinyldihydrolipoyllysine. 2-Oxoglutarate + Thiamin diphosphate <=> 3-Carboxy-1-hydroxypropyl-ThPP + CO2 (R00621, EC 1.2.4.2). Catalysed by 2-oxoglutarate dehydrogenase E1 component: HGN31_04140. Then: 3-Carboxy-1-hydroxypropyl-ThPP + Enzyme N6-(lipoyl)lysine <=> [Dihydrolipoyllysine-residue succinyltransferase] S-succinyldihydrolipoyllysine + Thiamin diphosphate (R03316, EC 1.2.4.2). Catalysed by 2-oxoglutarate dehydrogenase E1 component: HGN31_04140. Alternatively: 2-Oxoglutarate + Enzyme N6-(lipoyl)lysine <=> [Dihydrolipoyllysine-residue succinyltransferase] S-succinyldihydrolipoyllysine + CO2 (R01700, EC 1.2.4.2). Catalysed by 2-oxoglutarate dehydrogenase E1 component: HGN31_04140.
(5) [Dihydrolipoyllysine-residue succinyltransferase] S-succinyldihydrolipoyllysine => Succinyl-CoA + Enzyme N6-(dihydrolipoyl)lysine. Succinyl-CoA + Enzyme N6-(dihydrolipoyl)lysine <=> CoA + [Dihydrolipoyllysine-residue succinyltransferase] S-succinyldihydrolipoyllysine (R02570, EC 2.3.1.61). Catalysed by 2-oxoglutarate dehydrogenase E2 component (dihydrolipoamide succinyltransferase): odhB (HGN31_04145).
(6) Enzyme N6-(dihydrolipoyl)lysine => Enzyme N6-(lipoyl)lysine. Enzyme N6-(dihydrolipoyl)lysine + NAD+ <=> Enzyme N6-(lipoyl)lysine + NADH + H+ (R07618, EC 1.8.1.4). Catalysed by dihydrolipoyl dehydrogenase: lpdA (HGN31_04170), lpdA (HGN31_13335), lpdA (HGN31_15985).
(7) Succinyl-CoA <=> Succinate. ATP + Succinate + CoA <=> ADP + Orthophosphate + Succinyl-CoA (R00405, EC 6.2.1.5). Catalysed by succinyl-CoA synthetase alpha subunit: sucD (HGN31_04130); succinyl-CoA synthetase beta subunit: sucC (HGN31_04120).
(8) Succinate <=> Fumarate. Quinone + Succinate <=> Hydroquinone + Fumarate (R02164, EC 1.3.5.1). Catalysed by succinate dehydrogenase flavoprotein subunit: HGN31_04055; succinate dehydrogenase iron-sulfur subunit: HGN31_04030; succinate dehydrogenase cytochrome b subunit: sdhC (HGN31_04065); succinate dehydrogenase membrane anchor subunit: HGN31_04060.
(9) Fumarate <=> (S)-Malate. (S)-Malate <=> Fumarate + H2O (R01082, EC 4.2.1.2). Catalysed by fumarate hydratase, class II: fumC (HGN31_03585).
(10) (S)-Malate <=> Oxaloacetate. (S)-Malate + NAD+ <=> Oxaloacetate + NADH + H+ (R00342, EC 1.1.1.37). Catalysed by malate dehydrogenase: mdh (HGN31_04110).

Reaction sequence 3
(1) Glycerone phosphate <=> D-Glyceraldehyde 3-phosphate. D-Glyceraldehyde 3-phosphate <=> Glycerone phosphate (R01015, EC 5.3.1.1). Catalysed by triosephosphate isomerase (TIM): HGN31_00250.
(2) D-Glyceraldehyde 3-phosphate <=> 3-Phospho-D-glyceroyl phosphate. D-Glyceraldehyde 3-phosphate + Orthophosphate + NAD+ <=> 3-Phospho-D-glyceroyl phosphate + NADH + H+ (R01061, EC 1.2.1.12). Catalysed by glyceraldehyde 3-phosphate dehydrogenase (phosphorylating): gap (HGN31_11755).
(3) 3-Phospho-D-glyceroyl phosphate <=> 3-Phospho-D-glycerate. ATP + 3-Phospho-D-glycerate <=> ADP + 3-Phospho-D-glyceroyl phosphate (R01512, EC 2.7.2.3). Catalysed by phosphoglycerate kinase: HGN31_14405.
(4) 3-Phospho-D-glycerate <=> 2-Phospho-D-glycerate. 2-Phospho-D-glycerate <=> 3-Phospho-D-glycerate (R01518, EC 5.4.2.12). Catalysed by 2,3-bisphosphoglycerate-independent phosphoglycerate mutase: HGN31_04605.
(5) 2-Phospho-D-glycerate <=> Phosphoenolpyruvate. 2-Phospho-D-glycerate <=> Phosphoenolpyruvate + H2O (R00658, EC 4.2.1.11). Catalysed by enolase 1/2/3: eno (HGN31_13305).
(6) Phosphoenolpyruvate => Pyruvate. ATP + Pyruvate <=> ADP + Phosphoenolpyruvate (R00200, EC 2.7.1.40). Catalysed by pyruvate kinase: pyk (HGN31_09780).

Reaction sequence 4
(1) D-Fructose 6-phosphate + D-Glyceraldehyde 3-phosphate <=> D-Erythrose 4-phosphate + D-Xylulose 5-phosphate (R01067, EC 2.2.1.1). Catalysed by transketolase: tkt (HGN31_14735).
(2) D-Erythrose 4-phosphate + D-Fructose 6-phosphate <=> Sedoheptulose 7-phosphate + D-Glyceraldehyde 3-phosphate. Sedoheptulose 7-phosphate + D-Glyceraldehyde 3-phosphate <=> D-Erythrose 4-phosphate + D-Fructose 6-phosphate (R08575, EC 2.2.1.2). Catalysed by transaldolase: fsa (HGN31_05505).
(3) Sedoheptulose 7-phosphate + D-Glyceraldehyde 3-phosphate <=> D-Ribose 5-phosphate + D-Xylulose 5-phosphate (R01641, EC 2.2.1.1). Catalysed by transketolase: tkt.
(4) D-Xylulose 5-phosphate <=> D-Ribulose 5-phosphate. D-Ribulose 5-phosphate <=> D-Xylulose 5-phosphate (R01529, EC 5.1.3.1). Catalysed by ribulose-phosphate 3-epimerase: HGN31_10615.
(5) D-Ribulose 5-phosphate <=> D-Ribose 5-phosphate. D-Ribose 5-phosphate <=> D-Ribulose 5-phosphate (R01056, EC 5.3.1.6). Catalysed by ribose 5-phosphate isomerase A: rpiA (HGN31_01075).

Reaction sequence 5
(1) beta-D-Glucose 6-phosphate => D-Glucono-1,5-lactone 6-phosphate. beta-D-Glucose 6-phosphate + NADP+ <=> D-Glucono-1,5-lactone 6-phosphate + NADPH + H+ (R02736, EC 1.1.1.363, 1.1.1.49). Catalysed by glucose-6-phosphate 1-dehydrogenase: zwf (HGN31_03825).
(2) D-Glucono-1,5-lactone 6-phosphate => 6-Phospho-D-gluconate. D-Glucono-1,5-lactone 6-phosphate + H2O <=> 6-Phospho-D-gluconate (R02035, EC 3.1.1.31). Catalysed by 6-phosphogluconolactonase: pgl (HGN31_03820).
(3) 6-Phospho-D-gluconate => 2-Dehydro-3-deoxy-6-phospho-D-gluconate. 6-Phospho-D-gluconate <=> 2-Dehydro-3-deoxy-6-phospho-D-gluconate + H2O (R02036, EC 4.2.1.12). Catalysed by phosphogluconate dehydratase: HGN31_14820.
(4) 2-Dehydro-3-deoxy-6-phospho-D-gluconate <=> D-Glyceraldehyde 3-phosphate + Pyruvate (R05605, EC 4.1.2.14). Catalysed by 2-dehydro-3-deoxyphosphogluconate aldolase / (4S)-4-hydroxy-2-oxoglutarate aldolase: eda (HGN31_12815).

Reaction sequence 6
(1) Glycine + Lipoylprotein <=> [Protein]-S8-aminomethyldihydrolipoyllysine + CO2 (R03425, EC 1.4.4.2). Catalysed by glycine cleavage system P protein (glycine dehydrogenase): gcvP (HGN31_06405).
(2) [Protein]-S8-aminomethyldihydrolipoyllysine + Tetrahydrofolate <=> Dihydrolipoylprotein + 5,10-Methylenetetrahydrofolate + Ammonia (R04125, EC 2.1.2.10). Catalysed by glycine cleavage system T protein (aminomethyltransferase): gcvT (HGN31_06420).
(3) Dihydrolipoylprotein => Lipoylprotein. Dihydrolipoylprotein + NAD+ <=> Lipoylprotein + NADH + H+ (R03815, EC 1.8.1.4). Catalysed by dihydrolipoyl dehydrogenase: lpdA.
(4) From the substrate of step 2: Glycine + Tetrahydrofolate => Ammonia + 5,10-Methylenetetrahydrofolate. Glycine + Tetrahydrofolate + NAD+ <=> 5,10-Methylenetetrahydrofolate + Ammonia + CO2 + NADH + H+ (R01221, EC 1.4.1.27). Catalysed by glycine cleavage system P protein (glycine dehydrogenase): gcvP; dihydrolipoyl dehydrogenase: lpdA; glycine cleavage system T protein (aminomethyltransferase): gcvT; glycine cleavage system H protein: gcvH (HGN31_06415).

Reaction sequence 7
(1) 3-Phospho-D-glycerate => 3-Phosphonooxypyruvate. 3-Phospho-D-glycerate + NAD+ <=> 3-Phosphonooxypyruvate + NADH + H+ (R01513, EC 1.1.1.95). Catalysed by D-3-phosphoglycerate dehydrogenase / 2-oxoglutarate reductase: HGN31_11140.
(2) 3-Phosphonooxypyruvate => O-Phospho-L-serine. O-Phospho-L-serine + 2-Oxoglutarate <=> 3-Phosphonooxypyruvate + L-Glutamate (R04173, EC 2.6.1.52). Catalysed by phosphoserine aminotransferase: HGN31_11145.
(3) O-Phospho-L-serine => L-Serine. O-Phospho-L-serine + H2O <=> L-Serine + Orthophosphate (R00582, EC 3.1.3.3). Catalysed by phosphoserine phosphatase: serB (HGN31_04830).

Reaction sequence 8
(1) L-Serine => O-Acetyl-L-serine. L-Serine + Acetyl-CoA <=> O-Acetyl-L-serine + CoA (R00586, EC 2.3.1.30). Catalysed by serine O-acetyltransferase: HGN31_00850, cysE (HGN31_04930).
(2) O-Acetyl-L-serine + Hydrogen sulfide => L-Cysteine. O-Acetyl-L-serine + Hydrogen sulfide <=> L-Cysteine + Acetate (R00897, EC 2.5.1.47). Catalysed by cysteine synthase: HGN31_02125.

Reaction sequence 9
(1) Acetyl-CoA <=> Acetyl phosphate. Acetyl-CoA + Orthophosphate <=> CoA + Acetyl phosphate (R00230, EC 2.3.1.8). Catalysed by phosphate acetyltransferase: HGN31_15295.
(2) Acetyl phosphate <=> Acetate. ATP + Acetate <=> ADP + Acetyl phosphate (R00315, EC 2.7.2.1). Catalysed by acetate kinase: HGN31_15300.

Reaction sequence 10
(1) (S)-Malate <=> Pyruvate + CO2. (S)-Malate + NADP+ <=> Pyruvate + CO2 + NADPH + H+ (R00216, EC 1.1.1.40). Catalysed by malate dehydrogenase (oxaloacetate-decarboxylating)(NADP+): HGN31_08635, HGN31_14065.
(2) Pyruvate => Phosphoenolpyruvate. ATP + Pyruvate + Orthophosphate <=> AMP + Phosphoenolpyruvate + Diphosphate (R00206, EC 2.7.9.1). Catalysed by pyruvate, orthophosphate dikinase: HGN31_04230.

Reaction sequence 11 (genes listed for only part of it)
(1) Acetyl-CoA => Malonyl-CoA. ATP + Acetyl-CoA + HCO3- <=> ADP + Orthophosphate + Malonyl-CoA (R00742, EC 6.4.1.2). Catalysed by acetyl-CoA carboxylase, biotin carboxylase subunit: accC (HGN31_14715); acetyl-CoA carboxylase carboxyl transferase subunit alpha: HGN31_05915; acetyl-CoA carboxylase carboxyl transferase subunit beta: HGN31_11010; acetyl-CoA carboxylase biotin carboxyl carrier protein: accB (HGN31_14720).
(2) Malonyl-CoA => 3-Oxopropanoate. Reaction R00740. No gene is listed for this step.
(3) 3-Oxopropanoate => 3-Hydroxypropanoate. Reaction R09289. No gene is listed for this step.
(4) 3-Hydroxypropanoate => 3-Hydroxypropionyl-CoA. Reaction R09286. No gene is listed for this step.
(5) 3-Hydroxypropionyl-CoA => Propenoyl-CoA. 3-Hydroxypropionyl-CoA <=> Propenoyl-CoA + H2O (R03045, EC 4.2.1.17). Catalysed by 3-hydroxyacyl-CoA dehydrogenase / enoyl-CoA hydratase / 3-hydroxybutyryl-CoA epimerase: HGN31_03975.
(6) Propenoyl-CoA => Propanoyl-CoA. Reaction R00919. No gene is listed for this step.
(7) Propanoyl-CoA => (S)-Methylmalonyl-CoA. Reaction R01859 (HGN31_14945, HGN31_14975), as in step 12 of reaction sequence 1.
(8) (S)-Methylmalonyl-CoA => (R)-Methylmalonyl-CoA. Reaction R02765 (mce), as in step 13 of reaction sequence 1.
(9) (R)-Methylmalonyl-CoA => Succinyl-CoA. Reaction R00833 (scpA), as in step 14 of reaction sequence 1.
(10) Succinyl-CoA <=> Succinate. Reaction R00406. No gene is listed for this step.
(11) Succinate <=> Fumarate. Reaction R02164 (HGN31_04055, HGN31_04030, sdhC, HGN31_04060), as in step 8 of reaction sequence 2.
(12) Fumarate <=> (S)-Malate. Reaction R01082 (fumC), as in step 9 of reaction sequence 2.
(13) (S)-Malate <=> L-Malyl-CoA. Reaction R00406. No gene is listed for this step.
(14) L-Malyl-CoA <=> Acetyl-CoA + Glyoxylate. Reaction R00473 (HGN31_05715), as in step 10 of reaction sequence 1.
(15) From the product of step 6: Propanoyl-CoA <=> L-erythro-3-Methylmalyl-CoA. Reaction R00934 (HGN31_05715), as in step 9 of reaction sequence 1.
(16) L-erythro-3-Methylmalyl-CoA <=> 2-Methylfumaryl-CoA. Reaction R05076 (HGN31_04080), as in step 8 of reaction sequence 1.
(17) 2-Methylfumaryl-CoA => 3-Methylfumaryl-CoA. Reaction R09283. No gene is listed for this step.
(18) 3-Methylfumaryl-CoA => (3S)-Citramalyl-CoA. 3-Methylfumaryl-CoA + H2O <=> (3S)-Citramalyl-CoA (R09282, EC 4.2.1.153). Catalysed by 3-methylfumaryl-CoA hydratase: HGN31_06345.
(19) (3S)-Citramalyl-CoA <=> Acetyl-CoA + Pyruvate (R00237, EC 4.1.3.25). Catalysed by malyl-CoA/(S)-citramalyl-CoA lyase: HGN31_05715.

Reaction sequence 12 (genes listed for only part of it)
(1) CO2 + D-Ribulose 1,5-bisphosphate => 3-Phospho-D-glycerate. Reaction R00024. No gene is listed for this step.
(2) 3-Phospho-D-glycerate <=> 3-Phospho-D-glyceroyl phosphate. Reaction R01512 (HGN31_14405), as in step 3 of reaction sequence 3.
(3) 3-Phospho-D-glyceroyl phosphate <=> D-Glyceraldehyde 3-phosphate. Reaction R01061 (gap), as in step 2 of reaction sequence 3.
(4) D-Glyceraldehyde 3-phosphate <=> Glycerone phosphate. Reaction R01015 (HGN31_00250), as in step 1 of reaction sequence 3.
(5) D-Glyceraldehyde 3-phosphate + Glycerone phosphate <=> D-Fructose 1,6-bisphosphate. D-Fructose 1,6-bisphosphate <=> Glycerone phosphate + D-Glyceraldehyde 3-phosphate (R01068, EC 4.1.2.13). Catalysed by fructose-bisphosphate aldolase, class I: HGN31_14395.
(6) D-Fructose 1,6-bisphosphate => D-Fructose 6-phosphate. D-Fructose 1,6-bisphosphate + H2O <=> D-Fructose 6-phosphate + Orthophosphate (R00762, EC 3.1.3.11). Catalysed by fructose-1,6-bisphosphatase II / sedoheptulose-1,7-bisphosphatase: glpX (HGN31_14430).
(7) D-Fructose 6-phosphate + D-Glyceraldehyde 3-phosphate <=> D-Erythrose 4-phosphate + D-Xylulose 5-phosphate. Reaction R01067 (tkt), as in step 1 of reaction sequence 4.
(8) D-Erythrose 4-phosphate + Glycerone phosphate => Sedoheptulose 1,7-bisphosphate. Sedoheptulose 1,7-bisphosphate <=> Glycerone phosphate + D-Erythrose 4-phosphate (R01829, EC 4.1.2.13). Catalysed by fructose-bisphosphate aldolase, class I: HGN31_14395.
(9) From the product of step 7: D-Erythrose 4-phosphate + D-Fructose 6-phosphate <=> Sedoheptulose 7-phosphate + D-Glyceraldehyde 3-phosphate. Reaction R08575 (fsa), as in step 2 of reaction sequence 4.
(10) From the product of step 8: Sedoheptulose 1,7-bisphosphate => Sedoheptulose 7-phosphate. Sedoheptulose 1,7-bisphosphate + H2O <=> Sedoheptulose 7-phosphate + Orthophosphate (R01845, EC 3.1.3.11, 3.1.3.37). Catalysed by fructose-1,6-bisphosphatase II / sedoheptulose-1,7-bisphosphatase: glpX.
(11) Sedoheptulose 7-phosphate + D-Glyceraldehyde 3-phosphate <=> D-Ribose 5-phosphate + D-Xylulose 5-phosphate. Reaction R01641 (tkt), as in step 3 of reaction sequence 4.
(12) D-Ribose 5-phosphate <=> D-Ribulose 5-phosphate. Reaction R01056 (rpiA), as in step 5 of reaction sequence 4.
(13) From the product of step 11: D-Xylulose 5-phosphate <=> D-Ribulose 5-phosphate. Reaction R01529 (HGN31_10615), as in step 4 of reaction sequence 4.
(14) D-Ribulose 5-phosphate => D-Ribulose 1,5-bisphosphate. Reaction R01523. No gene is listed for this step.

Reaction sequence 13 (genes listed for only part of it)
(1) beta-D-Glucose 6-phosphate => D-Glucono-1,5-lactone 6-phosphate. Reaction R02736 (zwf), as in step 1 of reaction sequence 5. Alternatively: beta-D-Glucose 6-phosphate + NAD+ <=> D-Glucono-1,5-lactone 6-phosphate + NADH + H+ (R10907, EC 1.1.1.363). Catalysed by glucose-6-phosphate 1-dehydrogenase: zwf.
(2) D-Glucono-1,5-lactone 6-phosphate => 6-Phospho-D-gluconate. Reaction R02035 (pgl), as in step 2 of reaction sequence 5.
(3) 6-Phospho-D-gluconate => D-Ribulose 5-phosphate. Reaction R01528 or R10221. No gene is listed for this step.
(4) D-Ribulose 5-phosphate <=> D-Xylulose 5-phosphate. Reaction R01529 (HGN31_10615), as in step 4 of reaction sequence 4.
(5) From the product of step 3: D-Ribulose 5-phosphate <=> D-Ribose 5-phosphate. Reaction R01056 (rpiA), as in step 5 of reaction sequence 4.
(6) D-Ribose 5-phosphate + D-Xylulose 5-phosphate <=> Sedoheptulose 7-phosphate + D-Glyceraldehyde 3-phosphate. Reaction R01641 (tkt), as in step 3 of reaction sequence 4.
(7) Sedoheptulose 7-phosphate + D-Glyceraldehyde 3-phosphate <=> D-Erythrose 4-phosphate + D-Fructose 6-phosphate. Reaction R08575 (fsa), as in step 2 of reaction sequence 4.
(8) D-Erythrose 4-phosphate + D-Xylulose 5-phosphate <=> D-Fructose 6-phosphate + D-Glyceraldehyde 3-phosphate. Reaction R01067 (tkt), as in step 1 of reaction sequence 4.
(9) D-Fructose 6-phosphate <=> alpha-D-Glucose 6-phosphate. alpha-D-Glucose 6-phosphate <=> D-Fructose 6-phosphate (R13199, EC 5.3.1.9). Catalysed by glucose-6-phosphate isomerase: pgi (HGN31_03815).
(10) alpha-D-Glucose 6-phosphate <=> beta-D-Glucose 6-phosphate (R02739, EC 5.3.1.9). Catalysed by glucose-6-phosphate isomerase: pgi.

Reaction sequence 14 (genes listed for only part of it)
(1) Glycine => L-Serine. 5,10-Methylenetetrahydrofolate + Glycine + H2O <=> Tetrahydrofolate + L-Serine (R00945, EC 2.1.2.1). Catalysed by glycine hydroxymethyltransferase: HGN31_04285.
(2) L-Serine => Hydroxypyruvate. L-Serine + Glyoxylate <=> Hydroxypyruvate + Glycine (R00588, EC 2.6.1.45). Catalysed by alanine-glyoxylate transaminase / serine-glyoxylate transaminase / serine-pyruvate transaminase: HGN31_05375.
(3) Hydroxypyruvate => D-Glycerate. Reaction R01388. No gene is listed for this step.
(4) D-Glycerate => 2-Phospho-D-glycerate. D-Glycerate + ATP <=> 2-Phospho-D-glycerate + ADP (R08572, EC 2.7.1.165). Catalysed by glycerate 2-kinase: HGN31_13190.
(5) 2-Phospho-D-glycerate <=> Phosphoenolpyruvate. Reaction R00658 (eno), as in step 5 of reaction sequence 3.
(6) Phosphoenolpyruvate => Oxaloacetate. Reaction R00345. No gene is listed for this step.
(7) Oxaloacetate <=> (S)-Malate. Reaction R00342 (mdh), as in step 10 of reaction sequence 2.
(8) (S)-Malate => L-Malyl-CoA. Reaction R01256. No gene is listed for this step.
(9) L-Malyl-CoA <=> Glyoxylate. Reaction R00473 (HGN31_05715), as in step 10 of reaction sequence 1.
(10) Glyoxylate => Glycine. Reaction R00588 (HGN31_05375), as in step 2 of reaction sequence 14.

Reaction sequence 15 (genes listed for only part of it)
(1) D-Ribulose 1,5-bisphosphate => 2-Phosphoglycolate + 3-Phospho-D-glycerate. Reaction R03140. No gene is listed for this step.
(2) 2-Phosphoglycolate => Glycolate. Reaction R01334. No gene is listed for this step.
(3) Glycolate + Oxygen => Glyoxylate + Hydrogen peroxide. Reaction R00475. No gene is listed for this step.
(4) Hydrogen peroxide => Oxygen. 2 Hydrogen peroxide <=> Oxygen + 2 H2O (R00009, EC 1.11.1.6). Catalysed by catalase: HGN31_10050.
(5) From the product of step 3: Glyoxylate + L-Glutamate => 2-Oxoglutarate + Glycine. Glycine + 2-Oxoglutarate <=> Glyoxylate + L-Glutamate (R00372, EC 2.6.1.44). Catalysed by alanine-glyoxylate transaminase / serine-glyoxylate transaminase / serine-pyruvate transaminase: HGN31_05375.
  Alternative to step 5: Glyoxylate => Glycine. L-Alanine + Glyoxylate <=> Pyruvate + Glycine (R00369, EC 2.6.1.44). Catalysed by alanine-glyoxylate transaminase / serine-glyoxylate transaminase / serine-pyruvate transaminase: HGN31_05375.
(6) Glycine => L-Serine. Reaction R00945 (HGN31_04285), as in step 1 of reaction sequence 14.
(7) L-Serine + Glyoxylate => Hydroxypyruvate + Glycine. Reaction R00588 (HGN31_05375), as in step 2 of reaction sequence 14.
(8) Hydroxypyruvate => D-Glycerate. Reaction R01388 or R01392. No gene is listed for this step.
(9) D-Glycerate => 3-Phospho-D-glycerate. Reaction R01514. No gene is listed for this step.
(10) From the product of step 7: Glycine => Ammonia. Reaction R01221 (gcvP, lpdA, gcvT, gcvH), as in step 4 of reaction sequence 6.

Further reactions
  Crotonoyl-CoA <=> (S)-3-Hydroxybutanoyl-CoA. (S)-3-Hydroxybutanoyl-CoA <=> Crotonoyl-CoA + H2O (R03026, EC 4.2.1.150, 4.2.1.17). Catalysed by short-chain-enoyl-CoA hydratase: HGN31_12585; 3-hydroxyacyl-CoA dehydrogenase / enoyl-CoA hydratase / 3-hydroxybutyryl-CoA epimerase: HGN31_03975.
  (S)-3-Hydroxybutanoyl-CoA <=> Acetoacetyl-CoA. (S)-3-Hydroxybutanoyl-CoA + NAD+ <=> Acetoacetyl-CoA + NADH + H+ (R01975, EC 1.1.1.35). Catalysed by 3-hydroxyacyl-CoA dehydrogenase / enoyl-CoA hydratase / 3-hydroxybutyryl-CoA epimerase: HGN31_03975; 3-hydroxyacyl-CoA dehydrogenase: HGN31_14845.
  Pyruvate => Oxaloacetate. ATP + Pyruvate + HCO3- <=> ADP + Orthophosphate + Oxaloacetate (R00344, EC 6.4.1.1). Catalysed by pyruvate carboxylase: HGN31_04455.
  D-Fructose 6-phosphate => D-Fructose 1,6-bisphosphate. ATP + D-Fructose 6-phosphate <=> ADP + D-Fructose 1,6-bisphosphate (R00756, EC 2.7.1.11). Catalysed by 6-phosphofructokinase 2: HGN31_10600.
  Acetate => Acetyl-CoA. ATP + Acetate + CoA <=> AMP + Diphosphate + Acetyl-CoA (R00235, EC 6.2.1.1). Catalysed by acetyl-CoA synthetase: HGN31_00730, acs (HGN31_01265).
  Formate + Tetrahydrofolate => 10-Formyltetrahydrofolate. Tetrahydrofolate + Formate + ATP <=> ADP + Orthophosphate + 10-Formyltetrahydrofolate (R00943, EC 6.3.4.3). Catalysed by formate--tetrahydrofolate ligase: HGN31_02095.
  10-Formyltetrahydrofolate => 5,10-Methenyltetrahydrofolate. 5,10-Methenyltetrahydrofolate + H2O <=> 10-Formyltetrahydrofolate + H+ (R01655, EC 3.5.4.9). Catalysed by methylenetetrahydrofolate dehydrogenase (NADP+) / methenyltetrahydrofolate cyclohydrolase: folD (HGN31_05515).
  5,10-Methenyltetrahydrofolate => 5,10-Methylenetetrahydrofolate. 5,10-Methylenetetrahydrofolate + NADP+ <=> 5,10-Methenyltetrahydrofolate + NADPH (R01220, EC 1.5.1.5). Catalysed by methylenetetrahydrofolate dehydrogenase (NADP+) / methenyltetrahydrofolate cyclohydrolase: folD.
  5,10-Methylenetetrahydrofolate => 5-Methyltetrahydrofolate. 5-Methyltetrahydrofolate + NAD+ <=> 5,10-Methylenetetrahydrofolate + NADH + H+ (R07168, EC 1.5.1.54). Catalysed by methylenetetrahydrofolate reductase (NADH): metF (HGN31_08870).
  3-Oxopropanoate => Acetyl-CoA. 3-Oxopropanoate + CoA + NAD+ <=> Acetyl-CoA + CO2 + NADH + H+ (R00705, EC 1.2.1.18, 1.2.1.27). Catalysed by malonate-semialdehyde dehydrogenase (acetylating) / methylmalonate-semialdehyde dehydrogenase: HGN31_11685.
  3-Oxopropanoate => Acetyl-CoA. 3-Oxopropanoate + CoA + NADP+ <=> Acetyl-CoA + CO2 + NADPH + H+ (R00706, EC 1.2.1.18). Catalysed by malonate-semialdehyde dehydrogenase (acetylating) / methylmalonate-semialdehyde dehydrogenase: HGN31_11685.
  2-Dehydro-3-deoxy-D-gluconate => 2-Dehydro-3-deoxy-6-phospho-D-gluconate. ATP + 2-Dehydro-3-deoxy-D-gluconate <=> ADP + 2-Dehydro-3-deoxy-6-phospho-D-gluconate (R01541, EC 2.7.1.45). Catalysed by 2-dehydro-3-deoxygluconokinase: HGN31_09595.
  Oxaloacetate => Phosphoenolpyruvate. ATP + Oxaloacetate <=> ADP + Phosphoenolpyruvate + CO2 (R00341, EC 4.1.1.49). Catalysed by phosphoenolpyruvate carboxykinase (ATP): HGN31_03875.
  D-Ribose 5-phosphate <=> 5-Phospho-alpha-D-ribose 1-diphosphate. ATP + D-Ribose 5-phosphate <=> AMP + 5-Phospho-alpha-D-ribose 1-diphosphate (R01049, EC 2.7.6.1). Catalysed by ribose-phosphate pyrophosphokinase: HGN31_14635.
  2-Oxoglutarate <=> L-Glutamate. L-Glutamate + NADP+ + H2O <=> 2-Oxoglutarate + Ammonia + NADPH + H+ (R00248, EC 1.4.1.3). Catalysed by glutamate dehydrogenase (NAD(P)+): HGN31_12940.
  (Z)-But-2-ene-1,2,3-tricarboxylate <=> (2S,3R)-3-Hydroxybutane-1,2,3-tricarboxylate. (2S,3R)-3-Hydroxybutane-1,2,3-tricarboxylate <=> (Z)-But-2-ene-1,2,3-tricarboxylate + H2O (R04425, EC 4.2.1.99). Catalysed by aconitate hydratase A / 2-methylisocitrate dehydratase: acnA.
  (S)-Malate <=> Acetyl-CoA + Glyoxylate. (S)-Malate + CoA <=> Acetyl-CoA + H2O + Glyoxylate (R00472, EC 2.3.3.9). Catalysed by malate synthase: HGN31_10155.
  Pyruvate => Acetyl-CoA. Pyruvate + CoA + NAD+ <=> Acetyl-CoA + CO2 + NADH + H+ (R00209, EC 1.2.1.104). Catalysed by pyruvate dehydrogenase E1 component subunit alpha: pdhA (HGN31_12130); pyruvate dehydrogenase E1 component subunit beta: HGN31_12125; dihydrolipoyl dehydrogenase: lpdA; pyruvate dehydrogenase E2 component (dihydrolipoyllysine-residue acetyltransferase): HGN31_12120, aceF (HGN31_15980).
  (S)-3-Hydroxybutanoyl-CoA <=> Acetoacetyl-CoA. (S)-3-Hydroxybutanoyl-CoA + NADP+ <=> Acetoacetyl-CoA + NADPH + H+ (R01976, EC 1.1.1.157). Catalysed by 3-hydroxybutyryl-CoA dehydrogenase: HGN31_00980, HGN31_09235.
  2-Oxoglutarate => Succinyl-CoA. 2-Oxoglutarate + CoA + NAD+ <=> Succinyl-CoA + CO2 + NADH + H+ (R08549, EC 1.2.1.105). Catalysed by 2-oxoglutarate dehydrogenase E1 component: HGN31_04140; dihydrolipoyl dehydrogenase: lpdA; 2-oxoglutarate dehydrogenase E2 component (dihydrolipoamide succinyltransferase): odhB.
  alpha-D-Glucose 6-phosphate <=> beta-D-Fructose 6-phosphate (R02740, EC 5.3.1.9). Catalysed by glucose-6-phosphate isomerase: pgi.
  L-Serine => Ammonia + Pyruvate. L-Serine <=> Pyruvate + Ammonia (R00220, EC 4.3.1.17, 4.3.1.19). Catalysed by L-serine dehydratase: HGN31_04415; threonine dehydratase: ilvA (HGN31_05235).
  Formate => CO2. Formate + NAD+ <=> H+ + CO2 + NADH (R00519, EC 1.17.1.9). Catalysed by formate dehydrogenase major subunit: fdhF (HGN31_03905), fdnG (HGN31_08210); formate dehydrogenase iron-sulfur subunit: HGN31_03910, fdxH (HGN31_08205); formate dehydrogenase subunit delta: HGN31_03895; formate dehydrogenase subunit gamma: HGN31_03915, HGN31_08200.
  Formaldehyde => Formate. S-Formylglutathione + H2O <=> Formate + Glutathione (R00527, EC 3.1.2.12). Catalysed by S-formylglutathione hydrolase: fghA (HGN31_08100).
  Formaldehyde => Formate. Glutathione + Formaldehyde <=> S-(Hydroxymethyl)glutathione (R06982, EC 4.4.1.22). Catalysed by S-(hydroxymethyl)glutathione synthase: gfa (HGN31_08085).
  Formaldehyde => Formate. S-(Hydroxymethyl)glutathione + NAD+ <=> S-Formylglutathione + NADH + H+ (R06983, EC 1.1.1.284). Catalysed by S-(hydroxymethyl)glutathione dehydrogenase / alcohol dehydrogenase: HGN31_08090.

Name of this pathway: Carbon metabolism - Paracoccus sanguinis
KEGG pathway psan01200
Class: Pathway map

Carbon metabolism is the most basic aspect of life. This map presents an overall view of central carbon metabolism, where the number of carbons is shown for each compound denoted by a circle, excluding a cofactor (CoA, CoM, THF, or THMPT) that is replaced by an asterisk. The map contains carbon utilization pathways of glycolysis (map00010), pentose phosphate pathway (map00030), and citrate cycle (map00020), and six known carbon fixation pathways (map00710 and map00720) as well as some pathways of methane metabolism (map00680). The six carbon fixation pathways are: (1) reductive pentose phosphate cycle (Calvin cycle) in plants and cyanobacteria that perform oxygenic photosynthesis, (2) reductive citrate cycle in photosynthetic green sulfur bacteria and some chemolithoautotrophs, (3) 3-hydroxypropionate bi-cycle in photosynthetic green nonsulfur bacteria, two variants of 4-hydroxybutyrate pathways in Crenarchaeota called (4) hydroxypropionate-hydroxybutyrate cycle and (5) dicarboxylate-hydroxybutyrate cycle, and (6) reductive acetyl-CoA pathway in methanogenic bacteria.

Modules complete in this genome
  Serine biosynthesis, glycerate-3P => serine (M00020)
  Cysteine biosynthesis, serine => cysteine (M00021)
  Citrate cycle, first carbon oxidation, oxaloacetate => 2-oxoglutarate (M00010)
  Citrate cycle, second carbon oxidation, 2-oxoglutarate => oxaloacetate (M00011)
  Glycolysis, core module involving three-carbon compounds (M00002)
  PRPP biosynthesis, ribose-5P => PRPP (M00005)
  Pentose phosphate pathway, non-oxidative phase, fructose-6P => ribose-5P (M00007)
  Entner-Doudoroff pathway, glucose-6P => glyceraldehyde-3P + pyruvate (M00008)
  Citrate cycle (TCA cycle, Krebs cycle) (M00009)
  Ethylmalonyl pathway (M00373)
  Propanoyl-CoA metabolism, propanoyl-CoA => succinyl-CoA (M00741)
  Glycine cleavage system (M00621)
  Phosphate acetyltransferase-acetate kinase pathway, acetyl-CoA => acetate (M00579)
  Pyruvate oxidation, pyruvate => acetyl-CoA (M00307)
  CAM (Crassulacean acid metabolism), light (M00169)
